Citric Acid Cycle in an organism or community that the file does not name
Subsystem of 161_or_mb1_mdr_rdr_dp_mb2_lib_bz_fix (JorgeAEP/JorgeEspejel_MasterThesis), a genome-scale metabolic model of an organism or community that the file does not name. It holds 16 reactions and 25 genes.
The model file names no subsystems; reactions are grouped by the subsystem or pathway that their identifiers have in BiGG, VMH, KEGG or MetaCyc, so a group may be only a fragment of its pathway.

1. Oxoglutarate dehydrogenase (dihydrolipoamide S-succinyltransferase) (AKGDb), EC 2.3.1.61
   CoA + S Succinyldihydrolipoamide => Dihydrolipoamide + Succinyl-CoA  (cytosol)
   Genes: JKJGDJ_04914

2. Succinyl-CoA synthetase (ADP-forming) (SUCOAS), EC 6.2.1.5
   ATP + CoA + Succinate <=> ADP + Phosphate + Succinyl-CoA  (cytosol)
   Genes: JKJGDJ_03421 or (JKJGDJ_03420 and JKJGDJ_03421)

3. Fumarate reductase (FRD2)
   Fumarate + Menaquinol 8 => Menaquinone 8 + Succinate  (cytosol)
   Genes: JKJGDJ_01027 and JKJGDJ_01028 and JKJGDJ_01029 and JKJGDJ_01030

4. Fumarate reductase (FRD3), EC 1.3.99.1
   2-Demethylmenaquinol 8 + Fumarate => 2-Demethylmenaquinone 8 + Succinate  (cytosol)
   Genes: JKJGDJ_01027 and JKJGDJ_01028 and JKJGDJ_01029 and JKJGDJ_01030

5. Fumarase (FUM), EC 4.2.1.2
   Fumarate + H2O <=> L-Malate  (cytosol)
   Genes: JKJGDJ_01444 or JKJGDJ_04070

6. Malate dehydrogenase (MDH), EC 1.1.1.299, 1.1.1.37
   L-Malate + NAD+ <=> H+ + NADH + Oxaloacetate  (cytosol)
   Genes: JKJGDJ_01032

7. Citrate synthase (CS), EC 2.3.3.1, 2.3.3.16, 2.3.3.3
   Acetyl-CoA + H2O + Oxaloacetate => Citrate + CoA + H+  (cytosol)
   Genes: JKJGDJ_01025 or JKJGDJ_03111 or JKJGDJ_04862

8. Aconitate hydratase (ACONT), EC 4.2.1.3
   Citrate <=> Isocitrate  (cytosol)
   Genes: JKJGDJ_01037 or JKJGDJ_03901 or JKJGDJ_05148

9. Aconitase (half-reaction B, Isocitrate hydro-lyase) (ACONTb), EC 4.2.1.3
   Cis-Aconitate + H2O <=> Isocitrate  (cytosol)
   Genes: JKJGDJ_01037 or JKJGDJ_05148

10. Isocitrate dehydrogenase (NADP) (ICDHyr), EC 1.1.1.42
   Isocitrate + NADP+ <=> 2-Oxoglutarate + CO2 + NADPH  (cytosol)
   Genes: JKJGDJ_01628

11. 2-Oxogluterate dehydrogenase (AKGDH), EC 1.2.1.52, 1.2.4.2, 1.8.1.4, 2.3.1.61
   2-Oxoglutarate + CoA + NAD+ => CO2 + NADH + Succinyl-CoA  (cytosol)
   Genes: JKJGDJ_03998 or JKJGDJ_05082 or (JKJGDJ_03998 and JKJGDJ_05082) or (JKJGDJ_01864 and JKJGDJ_04913 and JKJGDJ_04914) or (JKJGDJ_04913 and JKJGDJ_04914 and JKJGDJ_04915)

12. MNXR84838 (KGD2)
   2-Oxoglutarate + CoA + 2 Oxidized ferredoxin => CO2 + 2 Reduced ferredoxin + H+ + Succinyl-CoA  (cytosol)
   Genes: JKJGDJ_03998

13. 2 oxoglutarate decarboxylase (OXGDC), EC 4.1.1.71
   2-Oxoglutarate + H+ => CO2 + Succinic semialdehyde  (cytosol)
   Genes: JKJGDJ_01715 or JKJGDJ_03998

14. Aconitase (half-reaction A, Citrate hydro-lyase) (ACONTa), EC 4.2.1.3
   Citrate <=> Cis-Aconitate + H2O  (cytosol)
   Genes: JKJGDJ_01037 or JKJGDJ_05148

15. Citrate lyase (CITL), EC 4.1.3.6
   Citrate => Acetate + Oxaloacetate  (cytosol)
   Genes: JKJGDJ_01033 or JKJGDJ_01381

16. Succinate dehydrogenase (SUCD1), EC 1.3.5.1
   FADH2 + Fumarate => FAD + Succinate  (cytosol)
   Genes: JKJGDJ_01027 and JKJGDJ_01028 and JKJGDJ_01029 and JKJGDJ_01030

Genes: JKJGDJ_01037, JKJGDJ_03901, JKJGDJ_05148, JKJGDJ_03998, JKJGDJ_05082, JKJGDJ_01864, JKJGDJ_04913, JKJGDJ_04914, JKJGDJ_04915, JKJGDJ_01033, JKJGDJ_01381, JKJGDJ_01025, JKJGDJ_03111, JKJGDJ_04862, JKJGDJ_01027, JKJGDJ_01028, JKJGDJ_01029, JKJGDJ_01030, JKJGDJ_01444, JKJGDJ_04070, JKJGDJ_01628, JKJGDJ_01032, JKJGDJ_01715, JKJGDJ_03421, JKJGDJ_03420